Biosynthesis of cofactors - Lentisphaerae bacterium WC36
KEGG pathway lbac01240
Organism: Lentisphaerae bacterium WC36 (Prokaryotes > Bacteria > Lentisphaerota > unclassified Lentisphaerota)
Derived from the reference map by orthology, which does not show that the pathway is active here.
Only part of this genome's gene assignments is listed here.
Class: Pathway map

## Thiamine biosynthesis, prokaryotes, AIR (+ DXP/tyrosine) => TMP/TPP (module M00127, complete in this genome)
Step 1: Sulfur-carrier protein => Adenylyl-[sulfur-carrier protein]. Sulfur-carrier protein + ATP <=> Adenylyl-[sulfur-carrier protein] + Diphosphate (R07459, EC 2.7.7.73). Catalysed by sulfur carrier protein ThiS adenylyltransferase: thiF (LJT99_11395).
Step 2: Adenylyl-[sulfur-carrier protein] => Thiocarboxy-[sulfur-carrier protein]. [Enzyme]-S-sulfanylcysteine + Adenylyl-[sulfur-carrier protein] + Reduced acceptor <=> AMP + Thiocarboxy-[sulfur-carrier protein] + [Enzyme]-cysteine + Acceptor (R07461, EC 2.8.1.4). Catalysed by tRNA uracil 4-sulfurtransferase: thiI (LJT99_13475).
Step 3: New starting compound: L-Tyrosine => Iminoglycine. L-Tyrosine + S-Adenosyl-L-methionine + Reduced acceptor <=> Iminoglycine + 4-Cresol + 5'-Deoxyadenosine + L-Methionine + Acceptor (R10246, EC 4.1.99.19). Catalysed by 2-iminoacetate synthase: LJT99_09175, hydG (LJT99_13250).
Step 4: 1-Deoxy-D-xylulose 5-phosphate + Iminoglycine + Thiocarboxy-[sulfur-carrier protein] => 2-[(2R,5Z)-2-Carboxy-4-methylthiazol-5(2H)-ylidene]ethyl phosphate. Reaction R10247.
Step 5: 2-[(2R,5Z)-2-Carboxy-4-methylthiazol-5(2H)-ylidene]ethyl phosphate => 2-(2-Carboxy-4-methylthiazol-5-yl)ethyl phosphate. Reaction R09977.
Step 6: New starting compound: Aminoimidazole ribotide => 4-Amino-2-methyl-5-(phosphooxymethyl)pyrimidine. Aminoimidazole ribotide + S-Adenosyl-L-methionine <=> 4-Amino-2-methyl-5-(phosphooxymethyl)pyrimidine + 5'-Deoxyadenosine + L-Methionine + Formate + CO (R03472, EC 4.1.99.17). Catalysed by phosphomethylpyrimidine synthase: thiC (LJT99_13230).
Step 7: 4-Amino-2-methyl-5-(phosphooxymethyl)pyrimidine => 4-Amino-5-hydroxymethyl-2-methylpyrimidine diphosphate. ATP + 4-Amino-2-methyl-5-(phosphooxymethyl)pyrimidine <=> ADP + 4-Amino-5-hydroxymethyl-2-methylpyrimidine diphosphate (R04509, EC 2.7.4.7). Catalysed by hydroxymethylpyrimidine/phosphomethylpyrimidine kinase: thiD (LJT99_09240).
Step 8: 4-Amino-5-hydroxymethyl-2-methylpyrimidine diphosphate + 2-(2-Carboxy-4-methylthiazol-5-yl)ethyl phosphate => Thiamin monophosphate. 4-Amino-5-hydroxymethyl-2-methylpyrimidine diphosphate + 2-(2-Carboxy-4-methylthiazol-5-yl)ethyl phosphate <=> Thiamin monophosphate + Diphosphate + CO2 (R10712, EC 2.5.1.3). Catalysed by thiamine-phosphate pyrophosphorylase: thiE (LJT99_08435).
Step 9: Thiamin monophosphate => Thiamin diphosphate. Reaction R00617.

## Biotin biosynthesis, pimeloyl-ACP/CoA => biotin (module M00123, complete in this genome)
Step 1: Pimeloyl-[acyl-carrier protein] => 8-Amino-7-oxononanoate. Reaction R10124.
Step 2: New starting compound: Pimeloyl-CoA => 8-Amino-7-oxononanoate. Reaction R03210.
Step 3: 8-Amino-7-oxononanoate => 7,8-Diaminononanoate. S-Adenosyl-L-methionine + 8-Amino-7-oxononanoate <=> S-Adenosyl-4-methylthio-2-oxobutanoate + 7,8-Diaminononanoate (R03231, EC 2.6.1.62). Catalysed by adenosylmethionine---8-amino-7-oxononanoate aminotransferase: bioA (LJT99_00925).
Step 4: 7,8-Diaminononanoate => Dethiobiotin. ATP + 7,8-Diaminononanoate + CO2 <=> ADP + Orthophosphate + Dethiobiotin (R03182, EC 6.3.3.3). Catalysed by dethiobiotin synthetase: bioD (LJT99_08510).
Step 5: Dethiobiotin => Biotin. Dethiobiotin + Sulfur donor + 2 S-Adenosyl-L-methionine + 2 e- + 2 H+ <=> Biotin + 2 L-Methionine + 2 5'-Deoxyadenosine (R01078, EC 2.8.1.6). Catalysed by biotin synthase: bioB (LJT99_13225), hydE (LJT99_13255).

## Cobalamin biosynthesis, cobyrinate a,c-diamide => cobalamin (module M00122, partly present)
Step 1: Cob(II)yrinate a,c diamide => Adenosyl cobyrinate a,c diamide. Reaction R12184.
Step 2: Adenosyl cobyrinate a,c diamide => Adenosyl cobyrinate hexaamide. Reaction R05225.
Step 3: Adenosyl cobyrinate hexaamide => Adenosyl cobinamide. ATP + Adenosyl cobyrinate hexaamide + (R)-1-Aminopropan-2-ol <=> ADP + Orthophosphate + Adenosyl cobinamide (R07302, EC 6.3.1.10). Catalysed by adenosylcobinamide-phosphate synthase: cbiB (LJT99_04070).
Step 4: Adenosyl cobinamide => Adenosyl cobinamide phosphate. Adenosyl cobinamide + ATP <=> Adenosyl cobinamide phosphate + ADP (R05221, EC 2.7.1.156). Catalysed by adenosylcobinamide kinase / adenosylcobinamide-phosphate guanylyltransferase: cobU (LJT99_14850). Alternatively: Adenosyl cobinamide + GTP <=> Adenosyl cobinamide phosphate + GDP (R06558, EC 2.7.1.156). Catalysed by adenosylcobinamide kinase / adenosylcobinamide-phosphate guanylyltransferase: cobU.
Alternative to steps 3-4: Adenosyl cobyrinate hexaamide => Adenosyl cobinamide phosphate. Adenosyl cobyrinate hexaamide + D-1-Aminopropan-2-ol O-phosphate + ATP <=> Adenosyl cobinamide phosphate + ADP + Orthophosphate (R06529, EC 6.3.1.10). Catalysed by adenosylcobinamide-phosphate synthase: cbiB.
Step 5: Adenosyl cobinamide phosphate => Adenosine-GDP-cobinamide. Adenosyl cobinamide phosphate + GTP <=> Adenosine-GDP-cobinamide + Diphosphate (R05222, EC 2.7.7.62). Catalysed by adenosylcobinamide kinase / adenosylcobinamide-phosphate guanylyltransferase: cobU.
Step 6: New starting compound: Dimethylbenzimidazole => N1-(5-Phospho-alpha-D-ribosyl)-5,6-dimethylbenzimidazole. Nicotinate D-ribonucleotide + Dimethylbenzimidazole <=> Nicotinate + N1-(5-Phospho-alpha-D-ribosyl)-5,6-dimethylbenzimidazole + H+ (R04148, EC 2.4.2.21). Catalysed by nicotinate-nucleotide--dimethylbenzimidazole phosphoribosyltransferase: cobT (LJT99_14855).
Step 7: N1-(5-Phospho-alpha-D-ribosyl)-5,6-dimethylbenzimidazole => alpha-Ribazole. Reaction R04594.
Step 8: Adenosine-GDP-cobinamide + alpha-Ribazole => Cobamide coenzyme. Cobamide coenzyme + GMP <=> Adenosine-GDP-cobinamide + alpha-Ribazole (R05223, EC 2.7.8.26). Catalysed by adenosylcobinamide-GDP ribazoletransferase: LJT99_13370.

## NAD biosynthesis, aspartate => quinolinate => NAD (module M00115, partly present)
Step 1: L-Aspartate => Iminoaspartate. L-Aspartate + Oxygen <=> Iminoaspartate + Hydrogen peroxide (R00481, EC 1.4.3.16). Catalysed by L-aspartate oxidase: nadB (LJT99_09795).
Step 2: Iminoaspartate => Quinolinate. Quinolinate + 2 H2O + Orthophosphate <=> Iminoaspartate + Glycerone phosphate (R04292, EC 2.5.1.72). Catalysed by quinolinate synthase: nadA (LJT99_10420).
Step 3: Quinolinate => Nicotinate D-ribonucleotide. Nicotinate D-ribonucleotide + Diphosphate + CO2 <=> Quinolinate + 5-Phospho-alpha-D-ribose 1-diphosphate (R03348, EC 2.4.2.19). Catalysed by nicotinate-nucleotide pyrophosphorylase (carboxylating): nadC (LJT99_05570).
Step 4: Nicotinate D-ribonucleotide => Deamino-NAD+. ATP + Nicotinate D-ribonucleotide <=> Diphosphate + Deamino-NAD+ (R03005, EC 2.7.7.18). Catalysed by nicotinate-nucleotide adenylyltransferase: nadD (LJT99_03185).
Step 5: Deamino-NAD+ => NAD+. Reaction R00189 or R00257.

## Siroheme biosynthesis, glutamyl-tRNA => siroheme (module M00846, partly present)
Step 1: L-Glutamyl-tRNA(Glu) => (S)-4-Amino-5-oxopentanoate. Reaction R04109.
Step 2: (S)-4-Amino-5-oxopentanoate => 5-Aminolevulinate. 5-Aminolevulinate <=> (S)-4-Amino-5-oxopentanoate (R02272, EC 5.4.3.8). Catalysed by glutamate-1-semialdehyde 2,1-aminomutase: hemL (LJT99_14845).
Step 3: 5-Aminolevulinate => Porphobilinogen. 2 5-Aminolevulinate <=> Porphobilinogen + 2 H2O (R00036, EC 4.2.1.24). Catalysed by porphobilinogen synthase: hemB (LJT99_14840).
Step 4: Porphobilinogen => Hydroxymethylbilane. Reaction R00084.
Step 5: Hydroxymethylbilane => Uroporphyrinogen III. Hydroxymethylbilane <=> Uroporphyrinogen III + H2O (R03165, EC 4.2.1.75). Catalysed by uroporphyrinogen III methyltransferase / synthase: cobA (LJT99_14835).
Step 6: Uroporphyrinogen III => Precorrin 2. 2 S-Adenosyl-L-methionine + Uroporphyrinogen III <=> 2 S-Adenosyl-L-homocysteine + Precorrin 2 (R03194, EC 2.1.1.107). Catalysed by uroporphyrinogen III methyltransferase / synthase: cobA.
Step 7: Precorrin 2 => Sirohydrochlorin. Reaction R03947.
Step 8: Sirohydrochlorin => Siroheme. Reaction R02864.

## Further reactions
Cobalt-sirohydrochlorin => Cobalt-factor III. Cobalt-sirohydrochlorin + S-Adenosyl-L-methionine <=> Cobalt-factor III + S-Adenosyl-L-homocysteine (R05808, EC 2.1.1.151). Catalysed by precorrin-2/cobalt-factor-2 C20-methyltransferase: cobI (LJT99_04085).
Cobalt-factor III => Cobalt-precorrin 4. S-Adenosyl-L-methionine + Cobalt-factor III + Reduced acceptor <=> S-Adenosyl-L-homocysteine + Cobalt-precorrin 4 + Acceptor (R11580, EC 2.1.1.272). Catalysed by precorrin-3B C17-methyltransferase / cobalt-factor III methyltransferase: cobJ (LJT99_04125).
Cobalt-precorrin 5B => Cobalt-precorrin 6. Cobalt-precorrin 5B + S-Adenosyl-L-methionine <=> Cobalt-precorrin 6 + S-Adenosyl-L-homocysteine (R07773, EC 2.1.1.195). Catalysed by cobalt-precorrin-5B (C1)-methyltransferase: cbiD (LJT99_04100).
Cobalt-dihydro-precorrin 6 => Cobalt-precorrin 7. Cobalt-dihydro-precorrin 6 + S-Adenosyl-L-methionine <=> Cobalt-precorrin 7 + S-Adenosyl-L-homocysteine + CO2 (R07774, EC 2.1.1.196). Catalysed by precorrin-6B C5,15-methyltransferase / cobalt-precorrin-6B C5,C15-methyltransferase: cbiE (LJT99_04105).
Cobalt-precorrin 7 => Cobalt-precorrin 8. Cobalt-precorrin 7 + S-Adenosyl-L-methionine <=> Cobalt-precorrin 8 + S-Adenosyl-L-homocysteine (R07775, EC 2.1.1.289). Catalysed by precorrin-6B C5,15-methyltransferase / cobalt-precorrin-6B C5,C15-methyltransferase: cbiE.
Precorrin 2 => Precorrin 3A. S-Adenosyl-L-methionine + Precorrin 2 <=> S-Adenosyl-L-homocysteine + Precorrin 3A + H+ (R03948, EC 2.1.1.130). Catalysed by precorrin-2/cobalt-factor-2 C20-methyltransferase: cobI.
Precorrin 3B => Precorrin 4. S-Adenosyl-L-methionine + Precorrin 3B <=> S-Adenosyl-L-homocysteine + Precorrin 4 (R05180, EC 2.1.1.131). Catalysed by precorrin-3B C17-methyltransferase / cobalt-factor III methyltransferase: cobJ.
Precorrin 6Y => Precorrin 8X. 2 S-Adenosyl-L-methionine + Precorrin 6Y <=> 2 S-Adenosyl-L-homocysteine + Precorrin 8X + CO2 (R05149, EC 2.1.1.132). Catalysed by precorrin-6B C5,15-methyltransferase / cobalt-precorrin-6B C5,C15-methyltransferase: cbiE.
Malonyl-[acp] methyl ester => 3-Ketoglutaryl-[acp] methyl ester. Malonyl-[acp] methyl ester + Malonyl-[acyl-carrier protein] <=> 3-Ketoglutaryl-[acp] methyl ester + CO2 + Acyl-carrier protein (R10115, EC 2.3.1.179). Catalysed by 3-oxoacyl-[acyl-carrier-protein] synthase II: fabF (LJT99_03355).
Glutaryl-[acp] methyl ester => 3-Ketopimeloyl-[acp] methyl ester. Glutaryl-[acp] methyl ester + Malonyl-[acyl-carrier protein] <=> 3-Ketopimeloyl-[acp] methyl ester + CO2 + Acyl-carrier protein (R10119, EC 2.3.1.179). Catalysed by 3-oxoacyl-[acyl-carrier-protein] synthase II: fabF.
Pimeloyl-[acyl-carrier protein] methyl ester => Pimeloyl-[acyl-carrier protein]. Pimeloyl-[acyl-carrier protein] methyl ester + H2O <=> Pimeloyl-[acyl-carrier protein] + Methanol (R09725, EC 3.1.1.85). Catalysed by pimeloyl-[acyl-carrier protein] methyl ester esterase: LJT99_15625.
2,5-Diamino-6-(5-phospho-D-ribosylamino)pyrimidin-4(3H)-one => 5-Amino-6-(5'-phosphoribosylamino)uracil. 2,5-Diamino-6-(5-phospho-D-ribosylamino)pyrimidin-4(3H)-one + H2O <=> 5-Amino-6-(5'-phosphoribosylamino)uracil + Ammonia (R03459, EC 3.5.4.26). Catalysed by diaminohydroxyphosphoribosylaminopyrimidine deaminase / 5-amino-6-(5-phosphoribosylamino)uracil reductase: ribD (LJT99_06590).
5-Amino-6-(5'-phosphoribosylamino)uracil => 5-Amino-6-(5'-phospho-D-ribitylamino)uracil. 5-Amino-6-(5'-phospho-D-ribitylamino)uracil + NADP+ <=> 5-Amino-6-(5'-phosphoribosylamino)uracil + NADPH + H+ (R03458, EC 1.1.1.193). Catalysed by diaminohydroxyphosphoribosylaminopyrimidine deaminase / 5-amino-6-(5-phosphoribosylamino)uracil reductase: ribD.
5-Amino-6-(1-D-ribitylamino)uracil + L-3,4-Dihydroxybutan-2-one 4-phosphate => 6,7-Dimethyl-8-(D-ribityl)lumazine. 5-Amino-6-(1-D-ribitylamino)uracil + L-3,4-Dihydroxybutan-2-one 4-phosphate <=> 6,7-Dimethyl-8-(D-ribityl)lumazine + 2 H2O + Orthophosphate (R04457, EC 2.5.1.78). Catalysed by 6,7-dimethyl-8-ribityllumazine synthase: ribE (LJT99_06575).
7,8-Dihydroneopterin => 6-(Hydroxymethyl)-7,8-dihydropterin. 7,8-Dihydroneopterin <=> Glycolaldehyde + 6-(Hydroxymethyl)-7,8-dihydropterin (R03504, EC 4.1.2.25). Catalysed by 7,8-dihydroneopterin aldolase/epimerase/oxygenase: folB (LJT99_06645).
6-(Hydroxymethyl)-7,8-dihydropterin => Dihydropteroate. 6-(Hydroxymethyl)-7,8-dihydropterin + 4-Aminobenzoate <=> Dihydropteroate + H2O (R03066, EC 2.5.1.15). Catalysed by dihydropteroate synthase: folP (LJT99_11445).
6-Hydroxymethyl-7,8-dihydropterin diphosphate => Dihydropteroate. 6-Hydroxymethyl-7,8-dihydropterin diphosphate + 4-Aminobenzoate <=> Diphosphate + Dihydropteroate (R03067, EC 2.5.1.15). Catalysed by dihydropteroate synthase: folP.
2-Oxo-3-hydroxy-4-phosphobutanoate <=> O-Phospho-4-hydroxy-L-threonine. O-Phospho-4-hydroxy-L-threonine + 2-Oxoglutarate <=> 2-Oxo-3-hydroxy-4-phosphobutanoate + L-Glutamate (R05085, EC 2.6.1.52). Catalysed by phosphoserine aminotransferase: serC (LJT99_08935).
3-Methyl-2-oxobutanoic acid => 2-Dehydropantoate. 5,10-Methylenetetrahydrofolate + 3-Methyl-2-oxobutanoic acid + H2O <=> Tetrahydrofolate + 2-Dehydropantoate (R01226, EC 2.1.2.11). Catalysed by 3-methyl-2-oxobutanoate hydroxymethyltransferase: panB (LJT99_00700).
Pantetheine 4'-phosphate => Dephospho-CoA. ATP + Pantetheine 4'-phosphate <=> Diphosphate + Dephospho-CoA (R03035, EC 2.7.7.3). Catalysed by pantetheine-phosphate adenylyltransferase: coaD (LJT99_13350).
Thiamin monophosphate => Thiamine. Thiamin monophosphate + H2O <=> Thiamine + Orthophosphate (R02135, EC 3.1.3.1). Catalysed by alkaline phosphatase: LJT99_03285, LJT99_13645.
L-Glutamine => Carbamoyl phosphate. 2 ATP + L-Glutamine + HCO3- + H2O <=> 2 ADP + Orthophosphate + L-Glutamate + Carbamoyl phosphate (R00575, EC 6.3.5.5). Catalysed by carbamoyl-phosphate synthase large subunit: carB (LJT99_01310); carbamoyl-phosphate synthase small subunit: carA (LJT99_13175).
Orotate + 5-Phospho-alpha-D-ribose 1-diphosphate => Orotidine 5'-phosphate. Orotidine 5'-phosphate + Diphosphate <=> Orotate + 5-Phospho-alpha-D-ribose 1-diphosphate (R01870, EC 2.4.2.10). Catalysed by orotate phosphoribosyltransferase: pyrE (LJT99_15570).
Orotidine 5'-phosphate => UMP. Orotidine 5'-phosphate <=> UMP + CO2 (R00965, EC 4.1.1.23). Catalysed by orotidine-5'-phosphate decarboxylase: pyrF (LJT99_13945).
(R)-Pantoate + beta-Alanine => Pantothenate. ATP + (R)-Pantoate + beta-Alanine <=> AMP + Diphosphate + Pantothenate (R02473, EC 6.3.2.1). Catalysed by pantoate--beta-alanine ligase: panC (LJT99_10435).
Dephospho-CoA => CoA. ATP + Dephospho-CoA <=> ADP + CoA (R00130, EC 2.7.1.24). Catalysed by dephospho-CoA kinase: coaE (LJT99_06400).
8-Amino-7-(carboxyamino)nonanoate => Dethiobiotin. 8-Amino-7-(carboxyamino)nonanoate + ATP <=> Dethiobiotin + ADP + Orthophosphate (R12934, EC 6.3.3.3). Catalysed by dethiobiotin synthetase: bioD.
N6-(1,2-Dicarboxyethyl)-AMP => AMP. N6-(1,2-Dicarboxyethyl)-AMP <=> Fumarate + AMP (R01083, EC 4.3.2.2). Catalysed by adenylosuccinate lyase: purB (LJT99_15680).
UMP <=> UDP. ATP + UMP <=> ADP + UDP (R00158, EC 2.7.4.22). Catalysed by uridylate kinase: pyrH (LJT99_12140).
5,10-Methylenetetrahydrofolate <=> 5,10-Methenyltetrahydrofolate. 5,10-Methylenetetrahydrofolate + NADP+ <=> 5,10-Methenyltetrahydrofolate + NADPH (R01220, EC 1.5.1.5). Catalysed by methylenetetrahydrofolate dehydrogenase (NADP+) / methenyltetrahydrofolate cyclohydrolase: folD (LJT99_12120).
5,10-Methenyltetrahydrofolate <=> 10-Formyltetrahydrofolate. 5,10-Methenyltetrahydrofolate + H2O <=> 10-Formyltetrahydrofolate + H+ (R01655, EC 3.5.4.9). Catalysed by methylenetetrahydrofolate dehydrogenase (NADP+) / methenyltetrahydrofolate cyclohydrolase: folD.
7,8-Dihydroneopterin 3'-triphosphate => 7,8-Dihydroneopterin. 7,8-Dihydroneopterin 3'-triphosphate + 3 H2O <=> 7,8-Dihydroneopterin + 3 Orthophosphate (R04620, EC 3.1.3.1). Catalysed by alkaline phosphatase: LJT99_03285, LJT99_13645.
GTP => 7,8-Dihydroneopterin 3'-triphosphate. GTP + H2O <=> 7,8-Dihydroneopterin 3'-triphosphate + Formate (R00424, EC 3.5.4.16). Catalysed by GTP cyclohydrolase IA: folE (LJT99_01175).
7,8-Dihydroneopterin 3'-triphosphate => 6-Pyruvoyltetrahydropterin. 7,8-Dihydroneopterin 3'-triphosphate <=> 6-Pyruvoyltetrahydropterin + Triphosphate (R04286, EC 4.2.3.12). Catalysed by 6-pyruvoyltetrahydropterin/6-carboxytetrahydropterin synthase: queD (LJT99_14500).
4-Methyl-5-(2-phosphooxyethyl)thiazole + 4-Amino-5-hydroxymethyl-2-methylpyrimidine diphosphate => Thiamin monophosphate. 4-Amino-5-hydroxymethyl-2-methylpyrimidine diphosphate + 4-Methyl-5-(2-phosphooxyethyl)thiazole <=> Diphosphate + Thiamin monophosphate (R03223, EC 2.5.1.3). Catalysed by thiamine-phosphate pyrophosphorylase: thiE.
4-Amino-5-hydroxymethyl-2-methylpyrimidine => 4-Amino-2-methyl-5-(phosphooxymethyl)pyrimidine. ATP + 4-Amino-5-hydroxymethyl-2-methylpyrimidine <=> ADP + 4-Amino-2-methyl-5-(phosphooxymethyl)pyrimidine (R03471, EC 2.7.1.49). Catalysed by hydroxymethylpyrimidine/phosphomethylpyrimidine kinase: thiD.
L-Methionine => S-Adenosyl-L-methionine. Orthophosphate + Diphosphate + S-Adenosyl-L-methionine <=> ATP + L-Methionine + H2O (R00177, EC 2.5.1.6). Catalysed by S-adenosylmethionine synthetase: metK (LJT99_14775).

## Other genes on the map
folK (LJT99_08780): 2-amino-4-hydroxy-6-hydroxymethyldihydropteridine diphosphokinase [K00950; EC 2.7.6.3]

## Modules complete in this genome
Thiamine biosynthesis, prokaryotes, AIR (+ DXP/tyrosine) => TMP/TPP (M00127)
Pantothenate biosynthesis, valine/L-aspartate => pantothenate (M00119)
Coenzyme A biosynthesis, pantothenate => CoA (M00120)
Biotin biosynthesis, pimeloyl-ACP/CoA => biotin (M00123)
